Drug metabolism in Homo sapiens (part 4 of 4)
Subsystem of blankName (saracardoso/Metabolic_Models), a genome-scale metabolic model of Homo sapiens. It holds 572 reactions and 55 genes.

426. hydroxylation of cerivastatin-M1 to M24 in hepatocytes, EC 1.14.14.1, 1.14.13.-
   H+ + NADPH + O2 + cerivastatin-M1 → H2O + NADP+ + cerivastatin-M24  (endoplasmic reticulum)
   Genes: CYP2C8 or CYP3A4
   Evidence: PMID 10976657, 12433802, 9172950, 10976657, 20739906, 9804052, 11129127 Closed in the default model.

427. CRVSM24itr
   cerivastatin-M24 [endoplasmic reticulum] → cerivastatin-M24 [cytosol] Closed in the default model.

428. efflux of cerivastatin-M24 into bile
   ATP [cytosol] + H2O [cytosol] + cerivastatin-M24 [cytosol] → ADP [cytosol] + H+ [cytosol] + Pi [cytosol] + cerivastatin-M24 [extracellular]
   Genes: ABCG2 Closed in the default model.

429. exit of cerivastatin-M24 into hepatic vein
   cerivastatin-M24 [cytosol] → cerivastatin-M24 [extracellular]
   Evidence: PMID 10976657 Closed in the default model.

430. exit of cerivastatin-M1 into hepatic vein
   cerivastatin-M1 [cytosol] → cerivastatin-M1 [extracellular]
   Evidence: PMID 10976657 Closed in the default model.

431. demethylation of cerivastatin-M23 to M24 in hepatocytes, EC 1.14.14.1, 1.14.13.-
   2 H+ + NADPH + O2 + SAH + cerivastatin-M23 → H2O2 + NADP+ + SAM + cerivastatin-M24  (endoplasmic reticulum)
   Genes: CYP2C8 or CYP3A4
   Evidence: PMID 10976657, 12433802, 9172950, 10976657, 20739906, 9804052, 11129127 Closed in the default model.

432. cerivastatin uptake by hepatocytes by active transport
   ATP [cytosol] + H2O [cytosol] + cerivastatin [extracellular] → ADP [cytosol] + H+ [cytosol] + Pi [cytosol] + cerivastatin [cytosol]
   Evidence: PMID 10976657 Closed in the default model.

433. efflux of cerivastatin by P-gp or BCRP from the enterocytes into lumen, EC 3.6.3.44
   ATP [cytosol] + H2O [cytosol] + cerivastatin [cytosol] → ADP [cytosol] + H+ [cytosol] + Pi [cytosol] + cerivastatin [extracellular]
   Genes: ABCB1 or ABCG2
   Evidence: PMID 20103563 Closed in the default model.

434. cerivastatin uptake by enterocytes
   cerivastatin [extracellular] → cerivastatin [cytosol]
   Evidence: PMID 10976657 Closed in the default model.

435. CRVSitr
   cerivastatin [cytosol] → cerivastatin [endoplasmic reticulum] Closed in the default model.

436. demethylation of cerivastatin to M1 in hepatocytes, EC 1.14.14.1, 1.14.13.-
   2 H+ + NADPH + O2 + SAH + cerivastatin → H2O2 + NADP+ + SAM + cerivastatin-M1  (endoplasmic reticulum)
   Genes: CYP2C8 or CYP3A4
   Evidence: PMID 12433802, 9172950, 10976657, 20739906, 9804052, 11129127 Closed in the default model.

437. glucuronidation of cerivastatin-M1, EC 2.4.1.17
   UDP-glucuronate + cerivastatin-M1 → H+ + UDP + cerivastatin-M1-glucuronide  (endoplasmic reticulum)
   Genes: UGT1A1 or UGT1A3
   Evidence: PMID 9172950, 11950779, 15801541

438. beta-glucuronidase of cerivastatin-M1-glucuronide to M1 form, EC 3.2.1.31
   H2O + cerivastatin-M1-glucuronide → glucuronate + cerivastatin-M1  (endoplasmic reticulum)
   Genes: GUSB
   Evidence: PMID 9172950, 11950779, 15801541

439. spontaneous conversion of glucuronide to cerivastatin-M22 in hepatocytes
   SAM + cerivastatin-M1-glucuronide → glucuronate + H+ + SAH + cerivastatin-M22  (endoplasmic reticulum)
   Evidence: PMID 9172950, 11950779, 15801541 Closed in the default model.

440. CRVSM22itr
   cerivastatin-M22 [endoplasmic reticulum] → cerivastatin-M22 [cytosol] Closed in the default model.

441. de-lactonization of cerivastatin-M22 to cerivastatin-M1 in hepatocytes
   H+ + H2O + SAH + cerivastatin-M22 → SAM + cerivastatin-M1  (cytosol)
   Evidence: PMID 9172950, 11950779, 15801541 Closed in the default model.

442. efflux of cerivastatin-M1 into bile
   ATP [cytosol] + H2O [cytosol] + cerivastatin-M1 [cytosol] → ADP [cytosol] + H+ [cytosol] + Pi [cytosol] + cerivastatin-M1 [extracellular]
   Genes: ABCG2 Closed in the default model.

443. hydroxylation of cerivastatin to M23 in hepatocytes, EC 1.14.14.1
   H+ + NADPH + O2 + cerivastatin → H2O + NADP+ + cerivastatin-M23  (endoplasmic reticulum)
   Genes: CYP2C8
   Evidence: PMID 12433802, 9172950, 10976657, 20739906, 9804052, 11129127 Closed in the default model.

444. glucuronidation of cerivastatin-M23, EC 2.4.1.17
   UDP-glucuronate + cerivastatin-M23 → H+ + UDP + cerivastatin-M23-glucuronide  (endoplasmic reticulum)
   Genes: UGT1A1 or UGT1A3
   Evidence: PMID 9172950, 11950779, 15801541

445. beta-glucuronidase of cerivastatin-M23-glucuronide to M23 form, EC 3.2.1.31
   H2O + cerivastatin-M23-glucuronide → glucuronate + cerivastatin-M23  (endoplasmic reticulum)
   Genes: GUSB
   Evidence: PMID 9172950, 11950779, 15801541

446. spontaneous conversion of glucuronide to cerivastatin-M31 in hepatocytes
   SAM + cerivastatin-M23-glucuronide → glucuronate + H+ + SAH + cerivastatin-M31  (endoplasmic reticulum)
   Evidence: PMID 9172950, 11950779, 15801541 Closed in the default model.

447. cerivastatin uptake by hepatocytes
   HCO3- [cytosol] + cerivastatin [extracellular] → HCO3- [extracellular] + cerivastatin [cytosol]
   Genes: SLCO1B1 Closed in the default model.

448. uptake of cyclosporine by the enterocytes
   cyclosporine [extracellular] ⇌ cyclosporine [cytosol]
   Evidence: PMID 1540489

449. efflux of cyclosporine by P-gp from the enterocytes into lumen, EC 3.6.3.44
   ATP [cytosol] + H2O [cytosol] + cyclosporine [cytosol] → ADP [cytosol] + H+ [cytosol] + Pi [cytosol] + cyclosporine [extracellular]
   Genes: ABCB1
   Evidence: PMID 20103563 Closed in the default model.

450. CSAitr
   cyclosporine [cytosol] ⇌ cyclosporine [endoplasmic reticulum]

451. formation of deoxy-fluvastatin-dinor, EC 1.3.3.6, 4.2.1.17, 1.1.1.35, 2.3.1.16
   CoA + H2O + NAD+ + fluvastatin → acetyl-CoA + H+ + H2O2 + NADH + deoxy-fluvastatin-dinor  (peroxisome)
   Genes: ACAA1 or EHHADH or HSD17B4 or ACOX1
   Evidence: PMID 9804052, 8104114 Closed in the default model.

452. oxidation of fluvastatin to N-desisopropyl-fluvastatin in hepatocytes, EC 1.14.13.-
   4 H+ + NADPH + O2 + 3 SAH + fluvastatin → H2O2 + NADP+ + 3 SAM + N-desisopropyl-fluvastatin  (endoplasmic reticulum)
   Genes: CYP2C9
   Evidence: PMID 10064574, 11368292, 8104114, 9804052 Closed in the default model.

453. excretion of dehydro-gliclazide into bile
   ATP [cytosol] + H2O [cytosol] + dehydro-gliclazide [cytosol] → ADP [cytosol] + H+ [cytosol] + Pi [cytosol] + dehydro-gliclazide [extracellular]
   Evidence: PMID 1794262 Closed in the default model.

454. dehydrogenation of gliclazide to dehydro-gliclazide in hepatocytes
   NADP+ + Gliclazide → H+ + NADPH + dehydro-gliclazide  (cytosol)
   Evidence: PMID 8825191 Closed in the default model.

455. excretion of dehydro-gliclazide into hepatic vein
   dehydro-gliclazide [cytosol] → dehydro-gliclazide [extracellular]
   Evidence: PMID 8825191 Closed in the default model.

456. oxidation of pravastatin to desacyl pravastatin in hepatocytes, EC 1.14.13.-
   6 H+ + NADPH + 5 SAH + pravastatin → 2 H2O + NADP+ + 5 SAM + desacyl dehydro-pravastatin  (endoplasmic reticulum)
   Genes: CYP3A4
   Evidence: PMID 9929499, 1680649, 9804052, 11192474 Closed in the default model.

457. DSPVSitr
   desacyl dehydro-pravastatin [endoplasmic reticulum] → desacyl dehydro-pravastatin [cytosol] Closed in the default model.

458. efflux of desacyl dehydro-pravastatin into bile
   ATP [cytosol] + H2O [cytosol] + desacyl dehydro-pravastatin [cytosol] → ADP [cytosol] + H+ [cytosol] + Pi [cytosol] + desacyl dehydro-pravastatin [extracellular]
   Genes: ABCC2 or ABCB11 or ABCG2
   Evidence: PMID 16714062, 17177112 Closed in the default model.

459. exit of desacyl dehydro-pravastatin into hepatic vein
   desacyl dehydro-pravastatin [cytosol] → desacyl dehydro-pravastatin [extracellular]
   Evidence: PMID 1680649, 11192473, 9804052, 16714062, 18563955 Closed in the default model.

460. formation of epoxy derivative of tacrolimus in hepatocytes
   3 H+ + O2 + 3 SAH + Tacrolimus → 3 SAM + 31-O-Desmethyl,19-Hydroxy,37, 39-Epoxy-tacrolimus  (endoplasmic reticulum)
   Evidence: PMID 12190331, 7536652, 17965516, 16501005 Closed in the default model.

461. glucuronidation of fluvastatin
   UDP-glucuronate + fluvastatin → H+ + UDP + fluvstatin-glucuronide  (endoplasmic reticulum)
   Evidence: PMID 15801541, 11950779, 8104114 Closed in the default model.

462. spontaneous conversion of glucuronide to trans-lactone-fluvastatin in hepatocytes
   fluvstatin-glucuronide → glucuronate + trans-lactone-fluvastatin  (endoplasmic reticulum)
   Evidence: PMID 15801541, 11950779, 8104114 Closed in the default model.

463. hydrolysis of lactone to fluvastatin in hepatocytes
   H2O + trans-lactone-fluvastatin → fluvastatin  (endoplasmic reticulum)
   Evidence: PMID 15801541, 11950779, 8104114 Closed in the default model.

464. TLACFVSitr
   trans-lactone-fluvastatin [endoplasmic reticulum] → trans-lactone-fluvastatin [cytosol] Closed in the default model.

465. exit of trans-lactone-fluvastatin into hepatic vein for excretion in urine
   trans-lactone-fluvastatin [cytosol] → trans-lactone-fluvastatin [extracellular]
   Evidence: PMID 8104114, 11368292 Closed in the default model.

466. efflux of fluvastatin into bile for excretion into faeces
   ATP [cytosol] + H2O [cytosol] + fluvastatin [cytosol] → ADP [cytosol] + H+ [cytosol] + Pi [cytosol] + fluvastatin [extracellular] Closed in the default model.

467. uptake of fluvastatin by enterocytes
   HCO3- [cytosol] + fluvastatin [extracellular] → HCO3- [extracellular] + fluvastatin [cytosol]
   Genes: SLCO2B1 Closed in the default model.

468. efflux of fluvastatin from enterocytes into portal blood
   fluvastatin [cytosol] → fluvastatin [extracellular]
   Evidence: PMID 11368292 Closed in the default model.

469. threo isomer formation of fluvastatin
   fluvastatin → threo-isomer of fluvastain  (cytosol)
   Evidence: PMID 8104114 Closed in the default model.

470. exit of threo-isomer of fluvastain into hepatic vein for excretion in urine
   threo-isomer of fluvastain [cytosol] → threo-isomer of fluvastain [extracellular]
   Evidence: PMID 8104114, 11368292 Closed in the default model.

471. FVSitx
   fluvastatin [cytosol] → fluvastatin [peroxisome] Closed in the default model.

472. FVSCOAhc
   ATP + CoA + fluvastatin → AMP + PPi + fluvastatin-CoA form  (cytosol) Closed in the default model.

473. FVSCOAitx
   fluvastatin-CoA form [cytosol] → fluvastatin-CoA form [peroxisome] Closed in the default model.

474. beta oxidation (4 cycles) & CYP oxidation of fluvastatin-CoA to des-isoproylpropionic-acid-fluvastatin-CoA in hepatocytes, EC 1.3.3.6, 4.2.1.17, 1.1.1.35, 2.3.1.16, 1.14.13.-
   4 CoA + 2 H2O + 4 NAD+ + NADPH + 2 O2 + fluvastatin-CoA form → 4 acetyl-CoA + 3 H+ + 2 H2O2 + 4 NADH + NADP+ + des-isoproylpropionic-acid-fluvastatin-CoA  (peroxisome)
   Genes: ACAA1 or EHHADH or HSD17B4 or CYP2C9 or ACOX1
   Evidence: PMID 9804052, 8104114 Closed in the default model.

475. PROFVSCOAitx
   des-isoproylpropionic-acid-fluvastatin-CoA [peroxisome] → des-isoproylpropionic-acid-fluvastatin-CoA [cytosol] Closed in the default model.

476. thioesterase/ hydrolase for release of des-isoproylpropionic-acid-fluvastatin in hepatocytes
   H2O + 2 SAM + des-isoproylpropionic-acid-fluvastatin-CoA → CoA + 2 H+ + 2 SAH + des-isoproylpropionic-acid-fluvastatin  (cytosol)
   Evidence: PMID 9804052, 8104114 Closed in the default model.

477. exit of des-isoproylpropionic-acid-fluvastatin into hepatic vein
   des-isoproylpropionic-acid-fluvastatin [cytosol] → des-isoproylpropionic-acid-fluvastatin [extracellular]
   Evidence: PMID 8104114, 11368292 Closed in the default model.

478. FVSitr
   fluvastatin [cytosol] → fluvastatin [endoplasmic reticulum] Closed in the default model.

479. excretion of gliclazide into bile
   ATP [cytosol] + H2O [cytosol] + Gliclazide [cytosol] → ADP [cytosol] + H+ [cytosol] + Pi [cytosol] + Gliclazide [extracellular]
   Evidence: PMID 1794262 Closed in the default model.

480. uptake of gliclazide into enterocytes
   Gliclazide [extracellular] → Gliclazide [cytosol]
   Evidence: PMID 18844675, 1794262 Closed in the default model.

481. GLZitr
   Gliclazide [cytosol] → Gliclazide [endoplasmic reticulum] Closed in the default model.

482. oxidation of gliclazide to methyl-hydroxy-gliclazide in hepatocytes, EC 1.14.13.-, 1.14.14.1
   H+ + NADPH + O2 + Gliclazide → H2O + NADP+ + Methyl-hydroxy-gliclazide  (endoplasmic reticulum)
   Genes: CYP2C18 or CYP2C9 or CYP2C19
   Evidence: PMID 18204476, 1794262, 17517049, 8825191, 3984386 Closed in the default model.

483. MHGLZitr
   Methyl-hydroxy-gliclazide [endoplasmic reticulum] → Methyl-hydroxy-gliclazide [cytosol] Closed in the default model.

484. excretion of Methyl-hydroxy-gliclazide into bile
   ATP [cytosol] + H2O [cytosol] + Methyl-hydroxy-gliclazide [cytosol] → ADP [cytosol] + H+ [cytosol] + Pi [cytosol] + Methyl-hydroxy-gliclazide [extracellular]
   Evidence: PMID 1794262 Closed in the default model.

485. excretion of Methyl-hydroxy-gliclazide into hepatic vein
   Methyl-hydroxy-gliclazide [cytosol] → Methyl-hydroxy-gliclazide [extracellular]
   Evidence: PMID 8825191 Closed in the default model.

486. oxidation of losartan to active metabolite EXP3174 (M6) in hepatocytes, EC 1.14.13.-
   O2 + Losartan → H+ + H2O + Losartan-E3174/ losartan-M6  (endoplasmic reticulum)
   Genes: CYP2C9 or CYP3A4
   Evidence: PMID 16029066, 7736913, 1352222, 8529329, 7736926, 11408373 Closed in the default model.

487. glucuronidation of losartan-M6 to losartan-M4 in hepatocytes
   UDP-glucuronate + Losartan-E3174/ losartan-M6 → UDP + Losartan-M4 (glucuronide derivative)  (endoplasmic reticulum)
   Evidence: PMID 16029066, 1352222, 18378273 Closed in the default model.

488. LST4EXPitr
   Losartan-E3174/ losartan-M6 [endoplasmic reticulum] → Losartan-E3174/ losartan-M6 [cytosol] Closed in the default model.

489. uptake of Losartan-E3174 into hepatocytes
   chloride [cytosol] + Losartan-E3174/ losartan-M6 [extracellular] → chloride [extracellular] + Losartan-E3174/ losartan-M6 [cytosol]
   Evidence: PMID 12024214 Closed in the default model.

490. efflux of Torasemide-M1 into hepatic vein
   chloride [extracellular] + Torasemide-M1 [cytosol] → chloride [cytosol] + Torasemide-M1 [extracellular]
   Evidence: PMID 9474471 Closed in the default model.

491. uptake of Losartan-N2-glucuronide / Losartan-M7 into hepatocytes
   chloride [cytosol] + Losartan-N2-glucuronide / Losartan-M7 [extracellular] → chloride [extracellular] + Losartan-N2-glucuronide / Losartan-M7 [cytosol]
   Evidence: PMID 12024214 Closed in the default model.

492. efflux of Torasemide-M3 into hepatic vein
   chloride [extracellular] + Torasemide-M3 [cytosol] → chloride [cytosol] + Torasemide-M3 [extracellular]
   Evidence: PMID 9474471 Closed in the default model.

493. uptake of losartan via antiport into enterocytes
   chloride [cytosol] + Losartan [extracellular] → chloride [extracellular] + Losartan [cytosol]
   Evidence: PMID 12024214 Closed in the default model.

494. efflux of Torasemide-M5 into hepatic vein
   chloride [extracellular] + Torasemide-M5 [cytosol] → chloride [cytosol] + Torasemide-M5 [extracellular]
   Evidence: PMID 9474471 Closed in the default model.

495. efflux of Torasemide into hepatic vein
   chloride [extracellular] + Torasemide [cytosol] → chloride [cytosol] + Torasemide [extracellular]
   Evidence: PMID 9474471 Closed in the default model.

496. uptake of torasemide into enterocytes via antiport
   HCO3- [cytosol] + Torasemide [extracellular] → HCO3- [extracellular] + Torasemide [cytosol] Closed in the default model.

497. TMDitr
   Torasemide [cytosol] → Torasemide [endoplasmic reticulum] Closed in the default model.

498. tolyl methylhydroxylation of torasemide in hepatocytes, EC 1.14.13.-
   H+ + NADPH + O2 + Torasemide → H2O + NADP+ + Torasemide-M1  (endoplasmic reticulum)
   Genes: CYP2C9
   Evidence: PMID 7891318, 9474471, 15592327, 16969365, 19442083 Closed in the default model.

499. oxidation of torasemide-M1 to M5 in hepatocytes, EC 1.14.13.-
   O2 + Torasemide-M1 → H+ + H2O + Torasemide-M5  (endoplasmic reticulum)
   Genes: CYP2C9
   Evidence: PMID 7891318, 9474471, 15592327, 16969365, 19442083 Closed in the default model.

500. TMDM1itr
   Torasemide-M1 [endoplasmic reticulum] → Torasemide-M1 [cytosol] Closed in the default model.

501. hydroxylation of torasemide to torasemide-M3 in hepatocytes
   H+ + NADPH + O2 + Torasemide → H2O + NADP+ + Torasemide-M3  (endoplasmic reticulum)
   Evidence: PMID 7891318, 9474471, 15592327, 16969365, 19442083 Closed in the default model.

502. uptake of torasemide into hepatocytes via OAT1
   AKG [cytosol] + Na+ [extracellular] + Torasemide [extracellular] → AKG [extracellular] + Na+ [cytosol] + Torasemide [cytosol]
   Genes: SLC22A6
   Evidence: PMID 15039295, 16934049, 15592327, 10919840 Closed in the default model.

503. uptake of torasemide into enterocytes via diffusion
   Torasemide [extracellular] → Torasemide [cytosol] Closed in the default model.

504. efflux of losartan by P-gp from the enterocytes into lumen, EC 3.6.3.44
   ATP [cytosol] + H2O [cytosol] + Losartan [cytosol] → ADP [cytosol] + H+ [cytosol] + Pi [cytosol] + Losartan [extracellular]
   Genes: ABCB1
   Evidence: PMID 20103563 Closed in the default model.

505. uptake of losartan via diffusion into enterocytes
   Losartan [extracellular] → Losartan [cytosol]
   Evidence: PMID 10725273, 18824524 Closed in the default model.

506. LSTNitr
   Losartan [cytosol] → Losartan [endoplasmic reticulum] Closed in the default model.

507. formation of losartan-N1-glucuronide in hepatocytes, EC 2.4.1.17
   UDP-glucuronate + Losartan → UDP + Losartan-N1-glucuronide  (endoplasmic reticulum)
   Genes: UGT1A10
   Evidence: PMID 18378273 Closed in the default model.

508. oxidation of losartan to Losartan-M1 in hepatocytes, EC 1.14.13.-
   H+ + NADPH + O2 + Losartan → H2O + NADP+ + Losartan-M1  (endoplasmic reticulum)
   Genes: CYP2C9 or CYP3A4
   Evidence: PMID 16029066, 1352222, 18378273 Closed in the default model.

509. oxidation of losartan to Losartan-M2 in hepatocytes, EC 1.14.13.-
   H+ + NADPH + O2 + Losartan → H2O + NADP+ + Losartan-M2  (endoplasmic reticulum)
   Genes: CYP2C9 or CYP3A4
   Evidence: PMID 16029066, 1352222, 18378273 Closed in the default model.

510. oxidation of losartan to Losartan-M5 in hepatocytes, EC 1.14.13.-
   H+ + NADPH + O2 + Losartan → H2O + NADP+ + Losartan-M5  (endoplasmic reticulum)
   Genes: CYP2C9 or CYP3A4
   Evidence: PMID 16029066, 1352222, 18378273 Closed in the default model.

511. glucuronidation of losartan to losartan-M7/Losartan-N2-glucuronide in hepatocytes, EC 2.4.1.17
   UDP-glucuronate + Losartan → UDP + Losartan-N2-glucuronide / Losartan-M7  (endoplasmic reticulum)
   Genes: UGT2B7 or UGT2B17 or UGT1A9 or UGT1A1 or UGT1A8 or UGT1A10 or UGT1A3 or UGT1A7 or UGT1A4
   Evidence: PMID 16029066, 1352222, 18378273 Closed in the default model.

512. LSTNM7itr
   Losartan-N2-glucuronide / Losartan-M7 [endoplasmic reticulum] → Losartan-N2-glucuronide / Losartan-M7 [cytosol] Closed in the default model.

513. reconversion of open acid form to lactone form of lovastatin
   ATP + lovastatin-hydroxyacid form → AMP + PPi + lovastatin lactone form  (cytosol)
   Evidence: PMID 11560866, 7905377, 11950779 Closed in the default model.

514. conversion of pro-durg lovastatin to active hydroxyacid form in hepatocytes, EC 3.1.1.2
   H2O + lovastatin lactone form → H+ + lovastatin-hydroxyacid form  (cytosol)
   Genes: PON3
   Evidence: PMID 9929499, 15772423, 1929403

515. efflux of lovastatin acid by P-gp from the enterocytes into lumen, EC 3.6.3.44
   ATP [cytosol] + H2O [cytosol] + lovastatin-hydroxyacid form [cytosol] → ADP [cytosol] + H+ [cytosol] + Pi [cytosol] + lovastatin-hydroxyacid form [extracellular]
   Genes: ABCB1
   Evidence: PMID 20103563 Closed in the default model.

516. LVSTACIDitr
   lovastatin-hydroxyacid form [cytosol] ⇌ lovastatin-hydroxyacid form [endoplasmic reticulum]

517. hydroxylation of lovastatin-hydroxyacid form to 6-beta-hydroxy-lovastatin-acid form, EC 1.14.13.-, 1.14.14.1
   H+ + NADPH + O2 + lovastatin-hydroxyacid form → H2O + NADP+ + 6'-beta-hydroxy-lovastatin-acid form  (endoplasmic reticulum)
   Genes: CYP3A5 or CYP2C8 or CYP3A4
   Evidence: PMID 15998357

518. hydroxylation of lovastatin-hydroxyacid form to 6-beta-hydroxy-lovastatin-acid form, EC 1.14.13.-, 1.14.14.1
   H+ + NADPH + O2 + lovastatin-hydroxyacid form → 2 H2O + NADP+ + 6'-exomethylene-lovastatin-acid form  (endoplasmic reticulum)
   Genes: CYP3A5 or CYP2C8 or CYP3A4
   Evidence: PMID 15998357

519. efflux of lovastatin lactone by P-gp from the enterocytes into lumen, EC 3.6.3.44
   ATP [cytosol] + H2O [cytosol] + lovastatin lactone form [cytosol] → ADP [cytosol] + H+ [cytosol] + Pi [cytosol] + lovastatin lactone form [extracellular]
   Genes: ABCB1
   Evidence: PMID 20103563 Closed in the default model.

520. uptake of lovastatin by enterocytes
   lovastatin lactone form [extracellular] ⇌ lovastatin lactone form [cytosol]
   Evidence: PMID 16714062

521. LVSTitr
   lovastatin lactone form [cytosol] ⇌ lovastatin lactone form [endoplasmic reticulum]

522. oxidation of lovastatin to 3-hydroxy-lovastatin in hepatocytes, EC 1.14.13.-, 1.14.14.1
   H+ + NADPH + O2 + lovastatin lactone form → H2O + NADP+ + 3''-hydroxy-lovastatin lactone form  (endoplasmic reticulum)
   Genes: CYP3A5 or CYP2C8 or CYP3A4
   Evidence: PMID 1929403, 15998357, 11029845

523. 3HLVSTitr
   3''-hydroxy-lovastatin lactone form [endoplasmic reticulum] ⇌ 3''-hydroxy-lovastatin lactone form [cytosol]

524. oxidation of lovastatin to 6-beta-hydroxy-lovastatin in hepatocytes, EC 1.14.13.-, 1.14.14.1
   H+ + NADPH + O2 + lovastatin lactone form → H2O + NADP+ + 6'-beta-hydroxy-lovastatin lactone form  (endoplasmic reticulum)
   Genes: CYP3A5 or CYP2C8 or CYP3A4
   Evidence: PMID 1929403, 15998357, 11029845

525. oxidation of lovastatin to 6-exomethylene-lovastatin in hepatocytes, EC 1.14.13.-, 1.14.14.1
   H+ + NADPH + O2 + lovastatin lactone form → 2 H2O + NADP+ + 6'-exomethylene-lovastatin lactone form  (endoplasmic reticulum)
   Genes: CYP3A5 or CYP2C8 or CYP3A4
   Evidence: PMID 1929403, 15998357, 11029845

526. efflux of midazolam-glucuronide into hepatic vein
   Midazolam-glucuronide [cytosol] → Midazolam-glucuronide [extracellular]
   Evidence: PMID 18256203, 7199324 Closed in the default model.

527. uptake of midazolam by enterocytes
   Midazolam [extracellular] ⇌ Midazolam [cytosol]
   Evidence: PMID 17498391

528. efflux of midazolam by P-gp from the enterocytes into lumen, EC 3.6.3.44
   ATP [cytosol] + H2O [cytosol] + Midazolam [cytosol] → ADP [cytosol] + H+ [cytosol] + Pi [cytosol] + Midazolam [extracellular]
   Genes: ABCB1
   Evidence: PMID 12751631 Closed in the default model.

529. MDZitr
   Midazolam [cytosol] ⇌ Midazolam [endoplasmic reticulum]

530. MDZGLChr
   UDP-glucuronate + Midazolam → UDP + Midazolam-glucuronide  (endoplasmic reticulum) Closed in the default model.

531. MDZGLCitr
   Midazolam-glucuronide [endoplasmic reticulum] → Midazolam-glucuronide [cytosol] Closed in the default model.

532. efflux of pitavastatin by BCRP from the enterocytes into lumen
   ATP [cytosol] + H2O [cytosol] + pitavastatin [cytosol] → ADP [cytosol] + H+ [cytosol] + Pi [cytosol] + pitavastatin [extracellular]
   Genes: ABCG2 Closed in the default model.

533. uptake of pitavastatin by enterocytes
   HCO3- [cytosol] + pitavastatin [extracellular] → HCO3- [extracellular] + pitavastatin [cytosol]
   Genes: SLCO1A2 or SLCO2B1 Closed in the default model.

534. efflux of pitavastatin from enterocytes into portal blood
   pitavastatin [cytosol] → pitavastatin [extracellular]
   Evidence: PMID 17721009, 17657716, 17086094 Closed in the default model.

535. PTVSTitr
   pitavastatin [cytosol] → pitavastatin [endoplasmic reticulum] Closed in the default model.

536. glucuronidation of pitavastatin in hepatocytes, EC 2.4.1.17
   2 UDP-glucuronate + pitavastatin → 2 UDP + pitavastatin-glucuronide  (endoplasmic reticulum)
   Genes: UGT1A6 or UGT2B7 or UGT1A1 or UGT1A3 or UGT1A4
   Evidence: PMID 12519692, 15801541, 11950779 Closed in the default model.

537. spontaneous conversion of glucuronide to lactone form of pitavastatin in hepatocytes
   pitavastatin-glucuronide → 2 glucuronate + pitavastatin-lactone  (endoplasmic reticulum)
   Evidence: PMID 12519692, 15801541, 11950779 Closed in the default model.

538. hydrolysis of latone to free acid form of pitavastatin in hepatocytes, EC 3.1.1.2
   2 H2O + pitavastatin-lactone → 2 H+ + pitavastatin  (endoplasmic reticulum)
   Genes: PON3
   Evidence: PMID 12519692, 15801541, 11950779 Closed in the default model.

539. oxidation of pitavastatin to pitavastatin-M13 in hepatocytes, EC 1.14.13.-, 1.14.14.1
   H+ + NADPH + 2 O2 + pitavastatin → H2O2 + NADP+ + pitavastatin-M13  (endoplasmic reticulum)
   Genes: CYP2C9 or CYP2C8
   Evidence: PMID 12519692, 10077432 Closed in the default model.

540. PTVSTM13itr
   pitavastatin-M13 [endoplasmic reticulum] → pitavastatin-M13 [cytosol] Closed in the default model.

541. PTVSTM13te
   pitavastatin-M13 [cytosol] → pitavastatin-M13 [extracellular] Closed in the default model.

542. oxidation of pitavastatin to pitavastatin-M3 in hepatocytes, EC 1.14.13.-
   O2 + pitavastatin → 2 H2O + pitavastatin-M3  (endoplasmic reticulum)
   Genes: CYP3A4
   Evidence: PMID 12519692, 10077432 Closed in the default model.

543. PTVSTLACitr
   pitavastatin-lactone [endoplasmic reticulum] → pitavastatin-lactone [cytosol] Closed in the default model.

544. exit of pravastatin-lactone into hepatic vein
   pitavastatin-lactone [cytosol] → pitavastatin-lactone [extracellular]
   Evidence: PMID 12519692, 22356292 Closed in the default model.

545. pravastatin efflux into lumen for excretion into feces
   ATP [cytosol] + H2O [cytosol] + pravastatin [cytosol] → ADP [cytosol] + H+ [cytosol] + Pi [cytosol] + pravastatin [extracellular]
   Genes: ABCC2 or ABCG2
   Evidence: PMID 17177112
   Rhea 63909, 63908 Closed in the default model.

546. uptake of pravastatin by enterocytes via proton coupled mechanism
   H+ [extracellular] + pravastatin [extracellular] → H+ [cytosol] + pravastatin [cytosol]
   Evidence: PMID 11192473, 1680649, 11192473 Closed in the default model.

547. pravastatin exit into portal blood
   pravastatin [cytosol] → pravastatin [extracellular]
   Evidence: PMID 11192473 Closed in the default model.

548. uptake of pravastatin by enterocytes
   HCO3- [cytosol] + pravastatin [extracellular] → HCO3- [extracellular] + pravastatin [cytosol]
   Genes: SLCO2B1
   Evidence: PMID 12724351 Closed in the default model.

549. PVSitr
   pravastatin [cytosol] → pravastatin [endoplasmic reticulum] Closed in the default model.

550. glucuronidation of pravastatin in hepatocytes
   UDP-glucuronate + pravastatin → H+ + UDP + pravastatin glucuronide  (endoplasmic reticulum)
   Evidence: PMID 1680649, 11950779 Closed in the default model.

551. PVSGLUCitr
   pravastatin glucuronide [endoplasmic reticulum] → pravastatin glucuronide [cytosol] Closed in the default model.

552. efflux of pravastatin glucuronide into bile
   ATP [cytosol] + H2O [cytosol] + pravastatin glucuronide [cytosol] → ADP [cytosol] + H+ [cytosol] + Pi [cytosol] + pravastatin glucuronide [extracellular]
   Genes: ABCC2 or ABCB11 or ABCG2
   Evidence: PMID 16714062, 17177112 Closed in the default model.

553. exit of pravastatin glucuronide into hepatic vein
   pravastatin glucuronide [cytosol] → pravastatin glucuronide [extracellular]
   Evidence: PMID 1680649, 11192473, 9804052, 16714062, 18563955 Closed in the default model.

554. formation of triol metabolite of pravastatin in hepatocytes, EC 1.14.13.-
   2 H+ + 2 NADPH + 2 O2 + pravastatin → H2O2 + 2 NADP+ + triol metabolite of pravastatin  (endoplasmic reticulum)
   Genes: CYP3A4
   Evidence: PMID 9929499, 1680649, 9804052, 11192474 Closed in the default model.

555. TRIPVSitr
   triol metabolite of pravastatin [endoplasmic reticulum] → triol metabolite of pravastatin [cytosol] Closed in the default model.

556. efflux of triol metabolite of pravastatin into bile
   ATP [cytosol] + H2O [cytosol] + triol metabolite of pravastatin [cytosol] → ADP [cytosol] + H+ [cytosol] + Pi [cytosol] + triol metabolite of pravastatin [extracellular]
   Genes: ABCC2 or ABCB11 or ABCG2
   Evidence: PMID 16714062, 17177112 Closed in the default model.

557. exit of triol metabolite of pravastatin into hepatic vein
   triol metabolite of pravastatin [cytosol] → triol metabolite of pravastatin [extracellular]
   Evidence: PMID 1680649, 11192473, 9804052, 16714062, 18563955 Closed in the default model.

558. efflux of simvastatin dihydroxy acid form into bile
   ATP [cytosol] + H2O [cytosol] + simvastatin dihydroxy acid form [cytosol] → ADP [cytosol] + H+ [cytosol] + Pi [cytosol] + simvastatin dihydroxy acid form [extracellular]
   Genes: ABCB1 Closed in the default model.

559. beta-glucuronidation of simvastatin-acyl-glucuronide to simvastatin dihydroxy acid form, EC 3.2.1.31
   H2O + simvastatin-acyl-glucuronide → glucuronate + H+ + simvastatin dihydroxy acid form  (endoplasmic reticulum)
   Genes: GUSB
   Evidence: PMID 11950779

560. glucuronidation of the open acid form of simvastatin, EC 2.4.1.17
   UDP-glucuronate + simvastatin dihydroxy acid form → UDP + simvastatin-acyl-glucuronide  (endoplasmic reticulum)
   Genes: UGT1A1 or UGT1A3
   Evidence: PMID 11950779

561. spontaneous conversion of glucuronide to lactone form of simvastatin
   simvastatin-acyl-glucuronide → glucuronate + simvastatin lactone form  (endoplasmic reticulum)
   Evidence: PMID 11950779 Closed in the default model.

562. efflux of simvastatin dihydroxy acid form into hepatic vein
   simvastatin dihydroxy acid form [cytosol] → simvastatin dihydroxy acid form [extracellular]
   Evidence: PMID 1971563 Closed in the default model.

563. efflux of simvastatin by P-gp from the enterocytes into lumen, EC 3.6.3.44
   ATP [cytosol] + H2O [cytosol] + simvastatin lactone form [cytosol] → ADP [cytosol] + H+ [cytosol] + Pi [cytosol] + simvastatin lactone form [extracellular]
   Genes: ABCB1
   Evidence: PMID 15616150 Closed in the default model.

564. uptake of simvastatin by enterocytes
   simvastatin lactone form [extracellular] → simvastatin lactone form [cytosol]
   Evidence: PMID 16714062 Closed in the default model.

565. conversion of simvastatin pro-drug to active form, EC 3.1.1.2
   H2O + simvastatin lactone form → H+ + simvastatin dihydroxy acid form  (cytosol)
   Genes: PON3
   Evidence: PMID 1976071, 9321523, 1971563, 11950779 Closed in the default model.

566. conversion of open acid form to lactone form of simvastatin
   ATP + simvastatin dihydroxy acid form → AMP + PPi + simvastatin lactone form  (cytosol)
   Evidence: PMID 11950779 Closed in the default model.

567. SMVitr
   simvastatin lactone form [cytosol] → simvastatin lactone form [endoplasmic reticulum] Closed in the default model.

568. SMVACIDitr
   simvastatin dihydroxy acid form [cytosol] → simvastatin dihydroxy acid form [endoplasmic reticulum] Closed in the default model.

569. uptake of simvastatin by hepatocytes
   HCO3- [cytosol] + simvastatin lactone form [extracellular] → HCO3- [extracellular] + simvastatin lactone form [cytosol]
   Genes: SLCO1B1
   Evidence: PMID 21245207, 19785645, 21942630 Closed in the default model.

570. uptake of tacrolimus by enterocytes
   Tacrolimus [extracellular] ⇌ Tacrolimus [cytosol]
   Evidence: PMID 12676880

571. efflux of tacrolimus into intestinal lumen by P-gp
   ATP [cytosol] + H2O [cytosol] + Tacrolimus [cytosol] → ADP [cytosol] + H+ [cytosol] + Pi [cytosol] + Tacrolimus [extracellular]
   Genes: ABCB1 Closed in the default model.

572. TACRitr
   Tacrolimus [cytosol] ⇌ Tacrolimus [endoplasmic reticulum]